Glycerolipid metabolism in Rothia dentocariosa
Subsystem of 2047.689 (emmamglass/Bacterial_Pathogens_GENRE_Database), a genome-scale metabolic model of Rothia dentocariosa. It holds 7 reactions and 13 genes.
The model file names no subsystems; reactions are grouped by the subsystem or pathway that their identifiers have in BiGG, VMH, KEGG or MetaCyc, so a group may be only a fragment of its pathway.
The model names genes by KEGG entries, such as orn:DV701_17895. These are probably homologs, not this organism's own genes.

- Phosphatidylglycerol + Diglucosyl-diacylglycerol <-> Glycerophosphoglycoglycerolipid + 1,2-Diacyl-sn-glycerol in the cytosol. Phosphatidylglycerol:Membrane-Derived-Oligosaccharide-D-Glucose Glycerophosphotransferase (EC 2.7.8.20), encoded by orn:DV701_17895.
- ATP + 1,2-Diacyl-sn-glycerol <-> ADP + H+ + 1,2-diacyl-sn-glycerol 3-phosphate in the cytosol. ATP:1,2-diacylglycerol 3-phosphotransferase (EC 2.7.1.107), encoded by apr:Apre_0330 or raj:RA11412_0675.
- CoA + 2 H+ + 1,2-diacyl-sn-glycerol 3-phosphate <-> 1-Acyl-sn-glycerol 3-phosphate + Acyl-CoA in the cytosol. Acyl-Coa:1-Acyl-Sn-Glycerol-3-Phosphate 2-O-Acyltransferase (EC 2.3.1.51), encoded by rdn:HMPREF0733_11655 or rdn:HMPREF0733_11864 or raj:RA11412_2100.
- D-Glyceraldehyde + H2O + NAD -> NADH + 2 H+ + Glycerate in the cytosol. D-Glyceraldehyde:Nad+ Oxidoreductase (EC 1.2.1.3), encoded by sld:T261_0279 or rdn:HMPREF0733_11439.
- Glyceride + H2O <-> Glycerol + Carboxylic acid + H+ in the cytosol. Monoacylglycerol Acylhydrolase (EC 3.1.1.23, 3.1.1.79), encoded by ksc:CD178_01224.
- ATP + Glycerol <-> ADP + H+ + Glycerol-3-phosphate in the cytosol. ATP:glycerol 3-phosphotransferase (EC 2.7.1.30), encoded by rdn:HMPREF0733_11642.
- Glycerol-3-phosphate + H2O -> Glycerol + Phosphate in the cytosol. Sn-Glycerol-3-Phosphate Phosphohydrolase (EC 3.1.3.21), encoded by gom:D7316_01316 or rdn:HMPREF0733_11617 or kbs:EPA93_35165.

Genes: orn:DV701_17895, sld:T261_0279, rdn:HMPREF0733_11439, ksc:CD178_01224, rdn:HMPREF0733_11642, gom:D7316_01316, rdn:HMPREF0733_11617, kbs:EPA93_35165, apr:Apre_0330, raj:RA11412_0675, rdn:HMPREF0733_11655, rdn:HMPREF0733_11864, raj:RA11412_2100